Model Exported from COBRA Toolbox (emilpaulitz/PCM): MetaCyc:TCA cycle II (plants and fungi)
Organism: an organism or community that the file does not name
4 reactions and 11 genes.

reaction | equation | compartment | EC | gene rule | PMID
(S)-malate:NAD+ oxidoreductase | NAD+ + Malate <-> NADH + Oxaloacetate + H+, proton | chloroplast | 1.1.1.37 | LOC117842850 or LOC117848209 or LOC117860179 | -
acetyl-CoA:oxaloacetate C-acetyltransferase (thioester-hydrolysing) | H2O, water + [FA0705] CoA 2:0 [Acetyl coenzyme A] + Oxaloacetate -> CoA + H+, proton + Citrate | chloroplast | 2.3.3.1, 2.3.3.3, 2.3.3.5, 2.3.3.16 | lcl_NC_048263.1_prot_XP_034601673.1_602 or lcl_NC_048263.1_prot_XP_034601681.1_603 | -
citrate hydro-lyase (cis-aconitate-forming) | Citrate <-> H2O, water + cis-Aconitate | chloroplast | 4.2.1.3 | LOC117838259 or lcl_NC_048268.1_prot_XP_034599715.1_452 or lcl_NC_048271.1_prot_XP_034574104.1_6239 | -
2-oxoglutarate:NAD+ 2-oxidoreductase (CoA-succinylating); | NAD+ + CoA + alpha-Ketoglutarate, 2-Oxoglutarate -> NADH + CO2, carbon dioxide + H+, proton + Succinyl-CoA | chloroplast | 1.2.1.105 | lcl_NC_048267.1_prot_XP_034597888.1_1876 or lcl_NC_048267.1_prot_XP_034597889.1_1877 or lcl_NC_048269.1_prot_XP_034604323.1_3183 | -